Nucleotide salvage pathway in Cutibacterium acnes TypeIA2 P acn17
Subsystem of AGORA2 Cutibacterium acnes TypeIA2 P acn17, a genome-scale metabolic model of Cutibacterium acnes TypeIA2 P acn17, version 2.01. It holds 4 reactions and 7 genes.

reaction | equation | compartment | EC | gene rule | PMID
Adenine Phosphoribosyltransferase | Adenine + 5-Phospho-alpha-D-ribose 1-diphosphate → AMP + Diphosphate | cytosol | 2.4.2.7, 2.4.2.8 | WP_002517735.1 or TIA2EST22_RS05785 | -
Guanine Phosphoribosyltransferase | Guanine + 5-Phospho-alpha-D-ribose 1-diphosphate → GMP + Diphosphate | cytosol | 2.4.2.22, 2.4.2.7, 2.4.2.8 | TIA2EST22_RS01350 or TIA2EST22_RS03170 | -
Hypoxanthine Phosphoribosyltransferase (Hypoxanthine) | Hypoxanthine + 5-Phospho-alpha-D-ribose 1-diphosphate → IMP + Diphosphate | cytosol | 2.4.2.8 | TIA2EST22_RS01350 | -
uracil phosphoribosyltransferase | 5-Phospho-alpha-D-ribose 1-diphosphate + uracil → Diphosphate + UMP | cytosol | 2.4.2.9 | (TIA2EST22_RS10765 or TIA2EST22_RS04935 or WP_002514629.1) and TIA2EST22_RS04935 | -

Genes: WP_002517735.1, TIA2EST22_RS05785, TIA2EST22_RS01350, TIA2EST22_RS03170, TIA2EST22_RS10765, TIA2EST22_RS04935, WP_002514629.1